Transport, Extracellular in Komagataella pastoris
Subsystem of Pichia pastoris genome-scale metabolic model (EricAntonGarcia/AlgorithmsRPP), a genome-scale metabolic model of Komagataella pastoris. It holds 193 reactions and 60 genes.

1. 2-hydroxybutyrate cotransport with proton (2HBt2)
   h+ [extracellular space] + 2-hydroxybutyrate [extracellular space] <-> h+ [cytosol] + 2-hydroxybutyrate [cytosol]

2. 8-Amino-7-oxononanoate reversible transport via proton symport (8AONNt2)
   h+ [extracellular space] + 8-amino-7-oxononanoate [extracellular space] <-> h+ [cytosol] + 8-amino-7-oxononanoate [cytosol]

3. D-arabinose reversible transport (ARAB_Dt)
   d-arabinose [extracellular space] <-> d-arabinose [cytosol]

4. 7,8-Diaminononanoate reversible transport via proton symport (DANNt2)
   h+ [extracellular space] + 7,8-diaminononanoate [extracellular space] <-> h+ [cytosol] + 7,8-diaminononanoate [cytosol]

5. potassium transport in via proton symport (Kt2)
   h+ [extracellular space] + potassium [extracellular space] <-> h+ [cytosol] + potassium [cytosol]

6. melibiose transport in via symport (MELIBt2)
   h+ [extracellular space] + melibiose [extracellular space] -> h+ [cytosol] + melibiose [cytosol]

7. sucrose transport in via proton symport (SUCRt2)
   h+ [extracellular space] + sucrose [extracellular space] -> h+ [cytosol] + sucrose [cytosol]

8. 2-methylbutyl transport (extracellular) (2MBACt)
   2-methylbutyl acetate [cytosol] -> 2-methylbutyl acetate [extracellular space]

9. Acetyl-CoA:alcohol O-acetyltransferase (ACESt)
   ethylacetate [cytosol] -> ethylacetate [extracellular space]

10. Isoamyl acetate transport (IAMACt)
   isoamyl acetate [cytosol] -> isoamyl acetate [extracellular space]

11. isobutyl acetate transport (IBUTACt)
   isobutyl acetate [cytosol] -> isobutyl acetate [extracellular space]

12. Phenethyl acetate transport (PHEACt)
   phenethyl acetate [cytosol] -> phenethyl acetate [extracellular space]

13. Taurine transport (TAURt)
   taurine [cytosol] <-> taurine [extracellular space]

14. 5-Aminolevulinate transport in via proton symport (5AOPt2)
   h+ [extracellular space] + 5-aminolevulinate [extracellular space] -> h+ [cytosol] + 5-aminolevulinate [cytosol]

15. 4-aminobutyrate reversible transport in via proton symport (ABUTt2r)
   h+ [extracellular space] + 4-aminobutanoate [extracellular space] <-> h+ [cytosol] + 4-aminobutanoate [cytosol]
   Genes: PAS_chr2-1_0129 or PAS_chr3_0511

16. citrate reversible transport via symport (CITt2r)
   h+ [extracellular space] + citrate [extracellular space] <-> h+ [cytosol] + citrate [cytosol]

17. Octadecynoate (n-C18:2) transport in via uniport (OCDCYAt)
   octadecadienoate [extracellular space] -> octadecadienoate [cytosol]

18. PAP reversible uniport (PAPt)
   adenosine 3',5'-bisphosphate [extracellular space] <-> adenosine 3',5'-bisphosphate [cytosol]

19. D-alanine reversible transport via proton symport (ALADt2r)
   h+ [extracellular space] + d-alanine [extracellular space] <-> h+ [cytosol] + d-alanine [cytosol]

20. episterol reversible transport (EPISTt)
   episterol [extracellular space] <-> episterol [cytosol]
   Genes: PAS_chr2-1_0280

21. D-phenylalanine reversible transport via proton symport (PHEDt2r)
   h+ [extracellular space] + d-phenylalanine [extracellular space] <-> h+ [cytosol] + d-phenylalanine [cytosol]

22. acetaldehyde reversible transport (ACALDt)
   acetaldehyde [extracellular space] <-> acetaldehyde [cytosol]

23. acetate reversible transport via proton symport (ACt2e)
   h+ [extracellular space] + acetate [extracellular space] <-> h+ [cytosol] + acetate [cytosol]
   Genes: PAS_chr3_0606 Closed in the default model.

24. acetate transporter (ACtr)
   acetate [extracellular space] <-> acetate [cytosol]
   Genes: PAS_chr1-1_0418

25. adenine transport in via proton symport (ADEt2)
   h+ [extracellular space] + adenine [extracellular space] -> h+ [cytosol] + adenine [cytosol]
   Genes: PAS_chr1-3_0153 or PAS_chr4_0514

26. adenosine transport in via proton symport (ADNt2)
   h+ [extracellular space] + adenosine [extracellular space] -> h+ [cytosol] + adenosine [cytosol]
   Genes: PAS_chr2-1_0257

27. L-alanine reversible transport via proton symport (ALAt2r)
   h+ [extracellular space] + l-alanine [extracellular space] <-> h+ [cytosol] + l-alanine [cytosol]
   Genes: PAS_chr4_0287 or PAS_chr1-4_0479 or PAS_chr2-1_0129 or PAS_chr1-1_0030 or PAS_chr2-1_0649

28. allantoate irreversible uniport (ALLTTti)
   allantoate [extracellular space] -> allantoate [cytosol]
   Genes: PAS_chr1-1_0287

29. S-adenosyl-L-methionine transport in via proton symport (AMETt2)
   h+ [extracellular space] + s-adenosyl-l-methionine [extracellular space] <-> h+ [cytosol] + s-adenosyl-l-methionine [cytosol]
   Genes: PAS_chr1-1_0203

30. L-arabinoase extracellular transport (ARAB_Lt)
   l-arabinose [extracellular space] <-> l-arabinose [cytosol]

31. L-arganine reversible transport via proton symport (ARGt2r)
   h+ [extracellular space] + l-arginine [extracellular space] <-> h+ [cytosol] + l-arginine [cytosol]
   Genes: PAS_chr1-4_0601 or PAS_chr1-1_0030

32. L-asparagine reversible transport via proton symport (ASNt2r)
   l-asparagine [extracellular space] + h+ [extracellular space] <-> h+ [cytosol] + l-asparagine [cytosol]
   Genes: PAS_chr4_0287 or PAS_chr1-4_0479 or PAS_chr1-1_0203 or PAS_chr1-1_0030

33. L-aspartate reversible transport via proton symport (ASPt2r)
   l-aspartate [extracellular space] + h+ [extracellular space] <-> h+ [cytosol] + l-aspartate [cytosol]
   Genes: PAS_chr4_0287 or PAS_chr1-4_0601 or PAS_chr1-1_0030 or PAS_chr2-1_0649

34. ATPase, cytosolic (ATPS), EC 3.6.3.6
   H2O [cytosol] + ATP [cytosol] -> phosphate [cytosol] + ADP [cytosol] + h+ [extracellular space]
   Genes: PAS_chr1-1_0002

35. Biotin uptake (BTNt2i)
   h+ [extracellular space] + biotin [extracellular space] -> h+ [cytosol] + biotin [cytosol]
   Genes: PAS_c034_0024

36. choline transport via proton symport (CHLt2)
   h+ [extracellular space] + choline [extracellular space] -> h+ [cytosol] + choline [cytosol]
   Genes: PAS_chr3_0511

37. L-carnitine reversible transport (CRNt)
   carnitine [extracellular space] <-> carnitine [cytosol]
   Genes: PAS_chr2-1_0049

38. cytosine transport in via proton symport (CSNt2)
   h+ [extracellular space] + cytosine [extracellular space] -> h+ [cytosol] + cytosine [cytosol]
   Genes: PAS_chr1-3_0153 or PAS_chr4_0514

39. L-cysteine reversible transport via proton symport (CYSt2r)
   h+ [extracellular space] + l-cysteine [extracellular space] <-> h+ [cytosol] + l-cysteine [cytosol]
   Genes: PAS_chr1-4_0479 or PAS_chr1-1_0203 or PAS_chr1-1_0030

40. cytidine transport in via proton symport (CYTDt2)
   h+ [extracellular space] + cytidine [extracellular space] -> h+ [cytosol] + cytidine [cytosol]
   Genes: PAS_chr2-1_0257

41. deoxyadenosine transport in via proton symport (DADNt2)
   h+ [extracellular space] + deoxyadenosine [extracellular space] -> h+ [cytosol] + deoxyadenosine [cytosol]

42. deoxycytidine transport in via proton symport (DCYTt2)
   h+ [extracellular space] + deoxycytidine [extracellular space] -> h+ [cytosol] + deoxycytidine [cytosol]

43. deoxyguanosine transport in via proton symport (DGSNt2)
   h+ [extracellular space] + deoxyguanosine [extracellular space] -> h+ [cytosol] + deoxyguanosine [cytosol]

44. deoxyinosine transport in via proton symport (DINSt2)
   h+ [extracellular space] + deoxyinosine [extracellular space] -> h+ [cytosol] + deoxyinosine [cytosol]

45. dTTP reversible uniport (DTTPt)
   DTTP [extracellular space] <-> DTTP [cytosol]

46. deoxyuridine transport in via proton symport (DURIt2)
   h+ [extracellular space] + deoxyuridine [extracellular space] -> h+ [cytosol] + deoxyuridine [cytosol]

47. ergosterol reversible transport (ERGSTt)
   ergosterol [extracellular space] <-> ergosterol [cytosol]
   Genes: PAS_chr2-1_0280

48. ethanolamine transport via diffusion (extracellular) (ETHAt)
   ethanolamine [extracellular space] <-> ethanolamine [cytosol]

49. D-fructose transport in via proton symport (FRUt2)
   h+ [extracellular space] + d-fructose [extracellular space] -> h+ [cytosol] + d-fructose [cytosol]
   Genes: PAS_chr1-4_0570

50. fumarate reversible transport via symport (FUMt2r)
   h+ [extracellular space] + fumarate [extracellular space] <-> h+ [cytosol] + fumarate [cytosol]

51. glycero-3-phosphocholine transport (extracellular to cytosol) (G3PCt)
   sn-glycero-3-phosphocholine [extracellular space] <-> sn-glycero-3-phosphocholine [cytosol]
   Genes: PAS_chr3_0141

52. D-galactose transport in via proton symport (GALt2)
   h+ [extracellular space] + d-galactose [extracellular space] -> h+ [cytosol] + d-galactose [cytosol]
   Genes: PAS_chr1-4_0570 or PAS_chr1-1_0028

53. D-glucosamine 6-phosphate reversible uniport (GAM6Pt)
   d-glucosamine 6-phosphate [extracellular space] <-> d-glucosamine 6-phosphate [cytosol]

54. Glycoaldehydye reversible transport (GCALDt)
   glycolaldehyde [extracellular space] <-> glycolaldehyde [cytosol]

55. glucose transport (uniport) (GLCt1)
   d-glucose [extracellular space] -> d-glucose [cytosol]
   Genes: PAS_chr1-4_0570 or PAS_chr1-1_0028

56. L-glutamine reversible transport via proton symport (GLNt2r)
   h+ [extracellular space] + l-glutamine [extracellular space] <-> h+ [cytosol] + l-glutamine [cytosol]
   Genes: PAS_chr4_0287 or PAS_chr1-4_0479 or PAS_chr1-1_0203 or PAS_chr1-1_0030

57. L-glutamate transport via proton symport, reversible (GLUt2r)
   h+ [extracellular space] + l-glutamate [extracellular space] <-> h+ [cytosol] + l-glutamate [cytosol]
   Genes: PAS_chr4_0287 or PAS_chr1-4_0479 or PAS_chr1-4_0601 or PAS_chr1-1_0030 or PAS_chr1-1_0028

58. glycine reversible transport via proton symport (GLYt2r)
   h+ [extracellular space] + glycine [extracellular space] <-> h+ [cytosol] + glycine [cytosol]
   Genes: PAS_chr4_0287 or PAS_chr1-4_0479 or PAS_chr2-1_0129 or PAS_chr1-1_0030 or PAS_chr2-1_0659

59. guanosine transport in via proton symport (GSNt2)
   h+ [extracellular space] + guanosine [extracellular space] -> h+ [cytosol] + guanosine [cytosol]

60. oxidized glutathione irreversible uniport (GTHOXti)
   oxidized glutathione [extracellular space] -> oxidized glutathione [cytosol]

61. glutathione transport (GTHRDt2)
   reduced glutathione [extracellular space] -> reduced glutathione [cytosol]
   Genes: PAS_chr4_0005

62. guanine reversible transport via proton symport (GUAt2r)
   h+ [extracellular space] + guanine [extracellular space] <-> h+ [cytosol] + guanine [cytosol]
   Genes: PAS_chr1-3_0153 or PAS_chr4_0514

63. Hexadecanoate (n-C16:0) transport in via uniport (HDCAt)
   hexadecanoate [extracellular space] <-> hexadecanoate [cytosol]

64. hexadecenoate (n-C16:1) transport in via uniport (HDCEAt)
   hexadecenoate [extracellular space] <-> hexadecenoate [cytosol]

65. L-histidine reversible transport via proton symport (HISt2r)
   h+ [extracellular space] + l-histidine [extracellular space] <-> h+ [cytosol] + l-histidine [cytosol]
   Genes: PAS_chr1-4_0479 or PAS_chr1-1_0203 or PAS_chr1-1_0030

66. hypoxanthine reversible transport via proton symport (HXANt2r)
   h+ [extracellular space] + hypoxanthine [extracellular space] <-> h+ [cytosol] + hypoxanthine [cytosol]

67. Indoleacetaldehyde transport (extracellular) (ID3ACALDt)
   indole-3-acetaldehyde [cytosol] <-> indole-3-acetaldehyde [extracellular space]

68. L-isoleucine reversible transport via proton symport (ILEt2r)
   h+ [extracellular space] + l-isoleucine [extracellular space] <-> h+ [cytosol] + l-isoleucine [cytosol]
   Genes: PAS_chr1-4_0479 or PAS_chr1-1_0030

69. inosine transport in via proton symport (INSt2)
   h+ [extracellular space] + inosine [extracellular space] -> h+ [cytosol] + inosine [cytosol]

70. inositol transport in via proton symport (INSTt2)
   h+ [extracellular space] + myo-inositol [extracellular space] -> h+ [cytosol] + myo-inositol [cytosol]
   Genes: PAS_chr2-1_0489

71. L-leucine reversible transport via proton symport (LEUt2r)
   h+ [extracellular space] + l-leucine [extracellular space] <-> h+ [cytosol] + l-leucine [cytosol]
   Genes: PAS_chr1-4_0479 or PAS_chr1-1_0203 or PAS_chr1-1_0030

72. L-lactate reversible transport via proton symport (L_LACt2r)
   h+ [extracellular space] + l-lactate [extracellular space] <-> h+ [cytosol] + l-lactate [cytosol]
   Genes: PAS_chr3_0440 Closed in the default model.

73. (S)-Lactate permease (L_LACt)
   l-lactate [extracellular space] <-> l-lactate [cytosol]
   Genes: PAS_chr3_0440

74. L-lysine reversible transport via proton symport (LYSt2r)
   h+ [extracellular space] + l-lysine [extracellular space] <-> h+ [cytosol] + l-lysine [cytosol]
   Genes: PAS_chr1-1_0030 or PAS_chr1-1_0341

75. L-malate reversible transport via proton symport (MALt2r)
   h+ [extracellular space] + l-malate [extracellular space] <-> h+ [cytosol] + l-malate [cytosol]

76. alpha-ketoglutarate/malate transporter (AKGMAL)
   2-oxoglutarate [cytosol] + l-malate [extracellular space] <-> l-malate [cytosol] + 2-oxoglutarate [extracellular space]

77. 2-oxoglutarate reversible transport via symport (AKGt2r)
   h+ [extracellular space] + 2-oxoglutarate [extracellular space] <-> h+ [cytosol] + 2-oxoglutarate [cytosol]

78. maltose transport in via proton symport (MALTt2)
   h+ [extracellular space] + maltose [extracellular space] -> h+ [cytosol] + maltose [cytosol]
   Genes: PAS_chr4_0011

79. D-mannose transport in via proton symport (MANt2)
   h+ [extracellular space] + d-mannose [extracellular space] -> h+ [cytosol] + d-mannose [cytosol]
   Genes: PAS_chr1-4_0570

80. L-methionine reversible transport via proton symport (METt2r)
   h+ [extracellular space] + l-methionine [extracellular space] <-> h+ [cytosol] + l-methionine [cytosol]
   Genes: PAS_chr2-1_0351 or PAS_chr1-1_0221 or PAS_chr1-4_0479 or PAS_chr1-1_0203 or PAS_chr1-1_0030 or PAS_chr3_0018 or PAS_chr4_0111

81. S-methylmethionine permease (MMETt2)
   h+ [extracellular space] + s-methyl-l-methionine [extracellular space] -> h+ [cytosol] + s-methyl-l-methionine [cytosol]
   Genes: PAS_chr1-1_0203

82. sodium proton antiporter (H:NA is 1:1) (NAt3_1)
   h+ [extracellular space] + sodium [cytosol] <-> h+ [cytosol] + sodium [extracellular space]
   Genes: PAS_chr3_0409

83. nmntp (NMNTP)
   h+ [extracellular space] + nicotinamide d-ribonucleotide [extracellular space] -> h+ [cytosol] + nicotinamide d-ribonucleotide [cytosol]

84. Octadecanoate (n-C18:0) transport in via uniport (OCDCAt)
   octadecanoate [extracellular space] <-> octadecanoate [cytosol]

85. orntithine reversible transport in via proton symport (ORNt2r)
   h+ [extracellular space] + ornithine [extracellular space] <-> h+ [cytosol] + ornithine [cytosol]
   Genes: PAS_chr1-1_0030 or PAS_chr1-4_0601

86. L-phenylalanine reversible transport via proton symport (PHEt2r)
   h+ [extracellular space] + l-phenylalanine [extracellular space] <-> h+ [cytosol] + l-phenylalanine [cytosol]
   Genes: PAS_chr1-4_0479 or PAS_chr1-1_0030

87. Pantothenate reversible transport via proton symport (PNTOt2)
   h+ [extracellular space] + (r)-pantothenate [extracellular space] <-> h+ [cytosol] + (r)-pantothenate [cytosol]
   Genes: PAS_c034_0024

88. L-proline reversible transport via proton symport (PROt2r)
   h+ [extracellular space] + l-proline [extracellular space] <-> h+ [cytosol] + l-proline [cytosol]
   Genes: PAS_chr2-1_0129 or PAS_chr1-1_0030 or PAS_chr2-1_0659

89. riboflavin transport in via proton symport (RIBFLVt2)
   riboflavin [extracellular space] + h+ [extracellular space] -> h+ [cytosol] + riboflavin [cytosol]

90. L-sorbitol transport via passive diffusion (SBT_Lt)
   l-sorbitol [extracellular space] <-> l-sorbitol [cytosol]

91. L-serine reversible transport via proton symport (SERt2r)
   h+ [extracellular space] + l-serine [extracellular space] <-> h+ [cytosol] + l-serine [cytosol]
   Genes: PAS_chr4_0287 or PAS_chr1-4_0479 or PAS_chr1-1_0203 or PAS_chr1-4_0601 or PAS_chr1-1_0030

92. L-sorbose reversible transport (SRB_Lt)
   l-sorbose [extracellular space] <-> l-sorbose [cytosol]

93. succinate transport via proton symport (SUCCt2r)
   h+ [extracellular space] + succinate [extracellular space] <-> h+ [cytosol] + succinate [cytosol]

94. thymidine transport in via proton symport (THMDt2)
   h+ [extracellular space] + thymidine [extracellular space] -> h+ [cytosol] + thymidine [cytosol]

95. Thiamine transport in via proton symport (THMt2)
   h+ [extracellular space] + thiamine [extracellular space] -> h+ [cytosol] + thiamine [cytosol]
   Genes: PAS_chr3_0649

96. L-threonine reversible transport via proton symport (THRt2r)
   h+ [extracellular space] + l-threonine [extracellular space] <-> h+ [cytosol] + l-threonine [cytosol]
   Genes: PAS_chr1-4_0479 or PAS_chr1-1_0203 or PAS_chr1-1_0030

97. thymine reversible transport via proton antiport (THYMt3r)
   h+ [extracellular space] + thymine [cytosol] <-> h+ [cytosol] + thymine [extracellular space]

98. trehalose transport in via proton symporter (TREt2)
   trehalose [extracellular space] + h+ [extracellular space] -> h+ [cytosol] + trehalose [cytosol]

99. L-tryptophan reversible transport via proton symport (TRPt2r)
   h+ [extracellular space] + l-tryptophan [extracellular space] <-> h+ [cytosol] + l-tryptophan [cytosol]
   Genes: PAS_chr1-4_0479 or PAS_chr1-1_0030

100. L-tyrosine reversible transport via proton symport (TYRt2r)
   h+ [extracellular space] + l-tyrosine [extracellular space] <-> h+ [cytosol] + l-tyrosine [cytosol]
   Genes: PAS_chr1-4_0479 or PAS_chr1-1_0030

101. uracil transport in via proton symport (URAt2)
   h+ [extracellular space] + uracil [extracellular space] -> h+ [cytosol] + uracil [cytosol]
   Genes: PAS_chr3_0022

102. uridine transport in via proton symport (URIt2)
   h+ [extracellular space] + uridine [extracellular space] -> h+ [cytosol] + uridine [cytosol]
   Genes: PAS_chr2-1_0257 or PAS_chr3_0022

103. L-valine reversible transport via proton symport (VALt2r)
   h+ [extracellular space] + l-valine [extracellular space] <-> h+ [cytosol] + l-valine [cytosol]
   Genes: PAS_chr1-4_0479 or PAS_chr1-1_0030

104. xanthine reversible transport (XANt)
   xanthine [extracellular space] <-> xanthine [cytosol]

105. xanthosine transport in via proton symport (XTSNt2)
   h+ [extracellular space] + xanthosine [extracellular space] -> h+ [cytosol] + xanthosine [cytosol]

106. D-xylose reversible transport (XYLt)
   d-xylose [extracellular space] <-> d-xylose [cytosol]

107. Xylitol transport via passive diffusion (XYLTt)
   xylitol [extracellular space] <-> xylitol [cytosol]

108. zymosterol reversible transport (ZYMSTt)
   zymosterol [extracellular space] <-> zymosterol [cytosol]
   Genes: PAS_chr2-1_0280

109. 2-Methylbutanal transport (extracellular) (2MBALDt)
   2-methylbutanal [cytosol] <-> 2-methylbutanal [extracellular space]

110. 2-methyl-1-butanol transport (extracellular) (2MBTOHt)
   2-methyl-1-butanol [cytosol] <-> 2-methyl-1-butanol [extracellular space]

111. 2-methylpropanal transport (extracellular) (2MPPALt)
   2-methylpropanal [cytosol] <-> 2-methylpropanal [extracellular space]

112. 2-phenylethanol reversible transport (2PHETOHt)
   2-phenylethanol [extracellular space] <-> 2-phenylethanol [cytosol]

113. 2-Isopropylmalate transport, diffusion (3C3HMPt)
   3-carboxy-3-hydroxy-4-methylpentanoate [cytosol] <-> 3-carboxy-3-hydroxy-4-methylpentanoate [extracellular space]

114. 3-methylbutanal transport (extracellular) (3MBALDt)
   3-methylbutanal [cytosol] <-> 3-methylbutanal [extracellular space]

115. 3mop reversible trasport (3MOPt)
   (s)-3-methyl-2-oxopentanoate [extracellular space] <-> (s)-3-methyl-2-oxopentanoate [cytosol]

116. 4-Aminobenzoate mitochondrial transport via diffusion (4ABZt)
   4-aminobenzoate [cytosol] <-> 4-aminobenzoate [extracellular space]

117. (R,R)-butanediol transport (BTDt_RR)
   bdoh [cytosol] <-> bdoh [extracellular space]

118. fecosterol reversible transport (FECOSTt)
   fecosterol [extracellular space] <-> fecosterol [cytosol]
   Genes: PAS_chr2-1_0280

119. glycero-3-phospho-1-inositol transport (extracellular to cytosol) (G3PIt)
   sn-glycero-3-phospho-1-inositol [extracellular space] <-> sn-glycero-3-phospho-1-inositol [cytosol]
   Genes: PAS_chr3_0141

120. glyoxylate transport (GLXt)
   glyoxylate [cytosol] <-> glyoxylate [extracellular space]

121. isoamyl alcohol transport (extracellular) (IAMOHt)
   isoamyl alcohol [cytosol] <-> isoamyl alcohol [extracellular space]

122. isobutyl alcohol transport (extracellular) (IBUTOHt)
   isobutyl alcohol [cytosol] <-> isobutyl alcohol [extracellular space]

123. Tryptophol transport (extracellular (IND3ETHt)
   indole-3-ethanol [cytosol] <-> indole-3-ethanol [extracellular space]

124. lanosterol reversible transport (LANOSTt)
   lanosterol [extracellular space] <-> lanosterol [cytosol]
   Genes: PAS_chr2-1_0280

125. Nicotinic acid transport (NACt)
   nicotinate [extracellular space] <-> nicotinate [cytosol]
   Genes: PAS_chr1-1_0354

126. NADP transporter (NADPt)
   NADP+ [cytosol] <-> NADP+ [extracellular space]

127. N,N-bisformyl-dityrosine transport (extracellular) (NFORTYRt)
   n,n-bisformyl-dityrosine [cytosol] -> n,n-bisformyl-dityrosine [extracellular space]
   Genes: PAS_chr2-2_0065

128. ammonia transport (efflux, cytosol to extracellular) (NH4ti)
   ammonium [cytosol] -> ammonium [extracellular space]
   Genes: PAS_chr1-1_0158

129. Oxaloacetate transport (OAAt), EC 5.3.2.2
   oxaloacetate [cytosol] <-> oxaloacetate [extracellular space]

130. Phenylacetaldehyde transport (extracellular) (PACALDt)
   phenylacetaldehyde [cytosol] <-> phenylacetaldehyde [extracellular space]

131. sulfite transport (efflux, cytosol to extracellular) (SO3ti)
   sulfite [cytosol] -> sulfite [extracellular space]
   Genes: PAS_chr2-2_0276

132. spermine transport via proton antiport irreversible (SPRMt2i)
   h+ [cytosol] + spermine [extracellular space] -> h+ [extracellular space] + spermine [cytosol]
   Genes: PAS_chr1-4_0194 or PAS_chr4_0836 or PAS_chr1-4_0090

133. fatty acid transport (TTDCAtr)
   tetradecanoate [extracellular space] <-> tetradecanoate [cytosol]

134. sulfur diffusion (St)
   sulfur [extracellular space] -> sulfur [cytosol]

135. Nitrate permease (NO3t)
   nitrate [extracellular space] -> nitrate [cytosol]

136. acp permease (ACPt)
   acyl carrier protein [extracellular space] -> acyl carrier protein [cytosol]

137. chitin permease (CHITINt)
   chitin (monomer) [extracellular space] <-> chitin (monomer) [cytosol]

138. Chitosan permease (CHITOSt)
   chitosan [extracellular space] <-> chitosan [cytosol]

139. (R)-Lactate permease (D_LACt)
   d-lactate [extracellular space] <-> d-lactate [cytosol]
   Genes: PAS_chr3_0440

140. D-lactate transport via proton symport (D_LACt2)
   h+ [extracellular space] + d-lactate [extracellular space] <-> h+ [cytosol] + d-lactate [cytosol]
   Genes: PAS_chr3_0440 Closed in the default model.

141. Growth (growth)
   Biomass: total [cytosol] -> Biomass: total [extracellular space]

142. D-mannitol transport via passive diffusion (MNTt)
   d-mannitol [extracellular space] <-> d-mannitol [cytosol]

143. Methanol extracellular transport (METOHte)
   methanol [cytosol] <-> methanol [extracellular space]

144. L-arabinitol transport via passive diffusion (L_ABTt)
   l-arabinitol [extracellular space] <-> l-arabinitol [cytosol]

145. allantoin irreversible uniport (ALLTNti)
   allantoin [extracellular space] -> allantoin [cytosol]
   Genes: PAS_chr1-1_0287 or PAS_chr1-1_0354 or PAS_chr3_0022

146. CO2 transporter via diffusion (CO2t)
   CO2 [extracellular space] <-> CO2 [cytosol]

147. ethanol reversible transport (ETOHt)
   ethanol [extracellular space] <-> ethanol [cytosol]

148. iron (II) transport (FE2t)
   fe2+ [extracellular space] -> fe2+ [cytosol]
   Genes: PAS_chr4_0008 or PAS_chr2-2_0009

149. formate transport via diffusion (FORt)
   formate [extracellular space] <-> formate [cytosol]

150. H2O transport via diffusion (H2Ot)
   H2O [extracellular space] <-> H2O [cytosol]
   Genes: PAS_chr3_0763

151. ammonia reversible transport (NH4t)
   ammonium [extracellular space] <-> ammonium [cytosol]
   Genes: PAS_chr1-4_0394 or PAS_chr2-2_0391

152. o2 transport (diffusion) (O2t)
   oxygen [extracellular space] <-> oxygen [cytosol]

153. Octadecenoate (n-C18:1) transport in via uniport (OCDCEAt)
   octadecenoate [extracellular space] <-> octadecenoate [cytosol]

154. phosphate reversible transport via symport (PIt2r)
   phosphate [extracellular space] + h+ [extracellular space] <-> h+ [cytosol] + phosphate [cytosol]
   Genes: PAS_chr3_0495 or PAS_chr4_0337 or PAS_chr2-1_0235

155. D-sorbitol transport via passive diffusion (SBT_Dt)
   d-sorbitol [extracellular space] <-> d-sorbitol [cytosol]

156. sulfate irreversible uniport (SO4ti)
   sulfate [extracellular space] -> sulfate [cytosol]
   Genes: PAS_chr1-1_0266 or PAS_chr3_0489

157. H+ diffusion (Ht)
   h+ [cytosol] -> h+ [extracellular space]

158. D-arabinitol transport via passive diffusion (D_ABTt)
   d-arabitol [cytosol] <-> d-arabitol [extracellular space]

159. FAB transport (fabt)
   fab [cytosol] -> fab [extracellular space]

160. ROL transport (ROLt)
   rol [cytosol] -> rol [extracellular space] Closed in the default model.

161. L-rhamnose transport (RMNt)
   l-rhamnose [extracellular space] <-> l-rhamnose [cytosol]

162. Lactose transport in via proton symport (Lact2)
   h+ [extracellular space] + lactose [extracellular space] -> h+ [cytosol] + lactose [cytosol]
   Genes: PAS_chr1-4_0570 or PAS_chr1-1_0028 Closed in the default model.

163. L-Gulonate Transport (Tr_L-Gulonate)
   l-gulonate [cytosol] <-> l-gulonate [extracellular space] Closed in the default model.

164. D-Glucuronate Transport (Tr_D-Glucuronate)
   d-glucuronate [cytosol] <-> d-glucuronate [extracellular space] Closed in the default model.

165. D-Glycerate Transport (Tr_D-Glycerate)
   d-glycerate [cytosol] <-> d-glycerate [extracellular space] Closed in the default model.

166. Hydroxypyruvate Transport (Tr_Hydroxypyruvate)
   hydroxypyruvate [cytosol] <-> hydroxypyruvate [extracellular space] Closed in the default model.

167. L-Cysteate Transport (Tr_L-Cysteate)
   l-cysteate [cytosol] <-> l-cysteate [extracellular space] Closed in the default model.

168. 5-Methylcytosine Transport (Tr_5-Methylcytosine)
   5-methylcytosine [cytosol] <-> 5-methylcytosine [extracellular space] Closed in the default model.

169. Dehydroalanine Transport (Tr_Dehydroalanine)
   dehydroalanine [cytosol] <-> dehydroalanine [extracellular space] Closed in the default model.

170. L-Arogenate Transport (Tr_L-Arogenate)
   l-arogenate [cytosol] <-> l-arogenate [extracellular space] Closed in the default model.

171. Glutathione Transport (Tr_Glutathione)
   glutathione [cytosol] <-> glutathione [extracellular space] Closed in the default model.

172. RX Transport (Tr_RX)
   rx [cytosol] <-> rx [extracellular space] Closed in the default model.

173. Halide Transport (Tr_Halide)
   halide [cytosol] <-> halide [extracellular space] Closed in the default model.

174. R-S-Glutathione Transport (Tr_R-S-Glutathione)
   r-s-glutathione [cytosol] <-> r-s-glutathione [extracellular space] Closed in the default model.

175. R-S-Cysteinylglycine Transport (Tr_R-S-Cysteinylglycine)
   r-s-cysteinylglycine [cytosol] <-> r-s-cysteinylglycine [extracellular space] Closed in the default model.

176. Glutathione disulfide Transport (Tr_Glutathione disulfide)
   glutathione disulfide [cytosol] <-> glutathione disulfide [extracellular space] Closed in the default model.

177. Propan-2-ol Transport (Tr_Propan-2-ol)
   propan-2-ol [cytosol] <-> propan-2-ol [extracellular space] Closed in the default model.

178. Acetone Transport (Tr_Acetone)
   acetone [cytosol] <-> acetone [extracellular space] Closed in the default model.

179. cis-Aconitate Transport (Tr_cis-Aconitate)
   cis-aconitate [cytosol] <-> cis-aconitate [extracellular space] Closed in the default model.

180. D-Serine Transport (Tr_D-Serine)
   d-serine [cytosol] <-> d-serine [extracellular space] Closed in the default model.

181. Acetyl adenylate Transport (Tr_Acetyl adenylate)
   acetyl adenylate [cytosol] <-> acetyl adenylate [extracellular space] Closed in the default model.

182. Cholesterol Transport (Tr_Cholesterol)
   cholesterol [cytosol] <-> cholesterol [extracellular space] Closed in the default model.

183. Cholesterol ester Transport (Tr_Cholesterol ester)
   cholesterol ester [cytosol] <-> cholesterol ester [extracellular space] Closed in the default model.

184. pyruvate transport in via proton symport (PYRt2)
   h+ [extracellular space] + pyruvate [extracellular space] -> h+ [cytosol] + pyruvate [cytosol]
   Genes: PAS_chr3_0440 Closed in the default model.

185. Pyruvate exchange, diffusion (PYRt)
   pyruvate [cytosol] -> pyruvate [extracellular space]
   Genes: PAS_chr3_0440

186. urea reversible transport via proton symport (2 H+) (UREA2t2)
   2 h+ [extracellular space] + Urea [extracellular space] <-> 2 h+ [cytosol] + Urea [cytosol]
   Genes: PAS_chr2-1_0055

187. Urea transport via facilitate diffusion (UREAt)
   Urea [cytosol] <-> Urea [extracellular space]
   Genes: PAS_chr2-1_0055 or PAS_chr3_0024 or PAS_chr3_0282 or PAS_chr4_0439 Closed in the default model.

188. glycerol transport via symport (GLYCt2)
   h+ [extracellular space] + glycerol [extracellular space] -> h+ [cytosol] + glycerol [cytosol]
   Genes: PAS_chr1-1_0069 Closed in the default model.

189. glycerol transport via channel (GLYCt)
   glycerol [cytosol] <-> glycerol [extracellular space]
   Genes: PAS_chr3_1099 or PAS_chr4_0269 or PAS_chr4_0784

190. putrescine transport in via proton antiport, irreversible (PTRCt3i)
   h+ [cytosol] + putrescine [extracellular space] -> h+ [extracellular space] + putrescine [cytosol]
   Genes: PAS_chr1-4_0194 or PAS_chr4_0836

191. putrescine excretion (cytosol to extracellular) (PTRCtex2)
   putrescine [cytosol] -> putrescine [extracellular space]
   Genes: PAS_chr2-2_0101 Closed in the default model.

192. spermidine transport in via proton antiport (SPMDt3i)
   h+ [cytosol] + spermidine [extracellular space] -> h+ [extracellular space] + spermidine [cytosol]
   Genes: PAS_chr1-4_0194 or PAS_chr4_0836

193. spermidine excretion (cytosol to extracellular) (SPMDtex2)
   spermidine [cytosol] -> spermidine [extracellular space]
   Genes: PAS_chr2-2_0101 Closed in the default model.

Genes: PAS_chr2-1_0129, PAS_chr3_0511, PAS_chr2-1_0280, PAS_chr3_0606, PAS_chr1-3_0153, PAS_chr4_0514, PAS_chr2-1_0257, PAS_chr4_0287, PAS_chr1-4_0479, PAS_chr1-1_0030, PAS_chr2-1_0649, PAS_chr1-1_0287, PAS_chr1-1_0203, PAS_chr1-4_0601, PAS_chr1-1_0002, PAS_c034_0024, PAS_chr2-1_0049, PAS_chr1-4_0570, PAS_chr3_0141, PAS_chr1-1_0028, PAS_chr2-1_0659, PAS_chr4_0005, PAS_chr2-1_0489, PAS_chr3_0440, PAS_chr1-1_0341, PAS_chr4_0011, PAS_chr2-1_0351, PAS_chr1-1_0221, PAS_chr3_0018, PAS_chr4_0111, PAS_chr3_0409, PAS_chr3_0649, PAS_chr3_0022, PAS_chr2-1_0055, PAS_chr1-1_0069, PAS_chr1-1_0354, PAS_chr2-2_0065, PAS_chr1-1_0158, PAS_chr1-4_0194, PAS_chr4_0836, PAS_chr2-2_0101, PAS_chr2-2_0276, PAS_chr1-4_0090, PAS_chr3_0024, PAS_chr3_0282, PAS_chr4_0439, PAS_chr4_0008, PAS_chr2-2_0009, PAS_chr3_1099, PAS_chr4_0269, PAS_chr4_0784, PAS_chr3_0763, PAS_chr1-4_0394, PAS_chr2-2_0391, PAS_chr3_0495, PAS_chr4_0337, PAS_chr2-1_0235, PAS_chr1-1_0266, PAS_chr3_0489, PAS_chr1-1_0418